AGORA2 Micrococcus luteus SK58: Citric acid cycle
Organism: Micrococcus luteus SK58
18 reactions and 21 genes.
Reactions are grouped by the subsystem they have in other AGORA2 strains.

1. aconitase (half-reaction A, Citrate hydro-lyase) (ACONTa), EC 4.2.1.3
   Citrate <=> cis-Aconitate + H2O  (cytoplasm)
   Genes: HMPREF0569_RS11465 and HMPREF0569_RS11465
   MetaNetX MNXR443

2. aconitase (half-reaction B, Isocitrate hydro-lyase) (ACONTb), EC 4.2.1.3
   cis-Aconitate + H2O <=> Isocitrate  (cytoplasm)
   Genes: HMPREF0569_RS11465 and HMPREF0569_RS11465
   MetaNetX MNXR30609

3. Isocitrate Dehydrogenase (NADP) (ICDHy), EC 1.1.1.42
   Isocitrate + NADP+ => 2-Oxoglutarate + CO2 + NADPH  (cytoplasm)
   Genes: 596312.3.42_10.peg or 596312.3.42_10.peg

4. Isocitrate lyase (ICL), EC 4.1.3.1
   Isocitrate => glyoxylate + Succinate  (cytoplasm)
   Genes: 596312.3.1149_41.peg
   MetaNetX MNXR31733

5. succinate dehydrogenase (SUCD1), EC 1.3.5.2
   FAD + Succinate <=> FADH2 + Fumarate  (cytoplasm)
   Genes: HMPREF0569_RS07055 or HMPREF0569_RS07060 or (unknown gene and HMPREF0569_RS07065 and HMPREF0569_RS07070)
   MetaNetX MNXR82874

6. fumarate reductase (FRD2), EC 1.3.99.1
   Fumarate + Menaquinol 8 => Menaquinone 8 + Succinate  (cytoplasm)
   Genes: HMPREF0569_RS07065 or (HMPREF0569_RS07055 and unknown genes and HMPREF0569_RS07060 and unknown genes or (HMPREF0569_RS07065 and HMPREF0569_RS07070)
   MetaNetX MNXR26704

7. Malate dehydrogenase (menaquinone 8 as acceptor) (MDH3), EC 1.1.5.4
   L-malate + Menaquinone 8 => Menaquinol 8 + Oxaloacetate  (cytoplasm)
   Genes: 596312.3.262_40.peg
   MetaNetX MNXR26688

8. Malate Dehydrogenase (MDH), EC 1.1.1.299, 1.1.1.37
   L-malate + NAD+ <=> H+ + NADH + Oxaloacetate  (cytoplasm)
   Genes: 596312.3.2302_38.peg
   Rhea 21435; KEGG R00342; MetaNetX MNXR101439

9. Oxaloacetate synthase, reversible (OAASr), EC 2.3.3.1, 2.3.3.3, 4.1.3.7
   Citrate + CoA + H+ <=> Acetyl-CoA + H2O + Oxaloacetate  (cytoplasm)
   Genes: 596312.3.680.peg
   MetaNetX MNXR1298

10. succinate dehydrogenase (irreversible) (menaquinone8) (SUCDimq)
   Menaquinone 8 + Succinate => Fumarate + Menaquinol 8  (cytoplasm)
   Genes: 596312.3.1358_29.peg or 596312.3.1359_33.peg or 596312.3.1360_27.peg or 596312.3.1361_28.peg

11. fumarate reductase (FRD3), EC 1.3.99.1
   2-Demethylmenaquinol 8 + Fumarate => 2-Demethylmenaquinone 8 + Succinate  (cytoplasm)
   Genes: HMPREF0569_RS07065 or unknown genes and HMPREF0569_RS07060 and unknown gene and HMPREF0569_RS07055) or (HMPREF0569_RS07065 and HMPREF0569_RS07070)
   MetaNetX MNXR69006

12. succinate dehydrogenase (irreversible) (SUCDi), EC 1.3.5.2
   Ubiquinone-8 + Succinate => Fumarate + Ubiquinol-8  (cytoplasm)
   Genes: 596312.3.1358_29.peg or 596312.3.1359_33.peg or 596312.3.1360_27.peg or 596312.3.1361_28.peg
   MetaNetX MNXR69008

13. fumarate reductase (FRD7), EC 1.3.99.1
   Fumarate + Ubiquinol-8 => Ubiquinone-8 + Succinate  (cytoplasm)

14. succinyl-CoA synthetase (ADP-forming) (SUCOAS), EC 6.2.1.5
   ATP + CoA + Succinate <=> ADP + phosphate + Succinyl-CoA  (cytoplasm)
   Genes: 596312.3.1312_20.peg or 596312.3.1313_20.peg or 596312.3.1314_21.peg or 596312.3.73_20.peg or 596312.3.884_21.peg
   MetaNetX MNXR4958

15. Fumarase (FUM), EC 4.2.1.2
   Fumarate + H2O <=> L-malate  (cytoplasm)
   Genes: 596312.3.394_36.peg
   Rhea 12463; KEGG R01082; MetaNetX MNXR99705

16. (S)-Malate:FAD oxidoreductase, irreversible (MALFADOi)
   FAD + L-malate => FADH2 + Oxaloacetate  (cytoplasm)
   Genes: HMPREF0569_RS01440

17. Malate dehydrogenase (ubiquinone 8 as acceptor) (MDH2), EC 1.1.5.4
   L-malate + Ubiquinone-8 => Oxaloacetate + Ubiquinol-8  (cytoplasm)
   Genes: 596312.3.262_40.peg
   MetaNetX MNXR69427

18. succinate dehyrdogenase (SUCD4), EC 1.3.99.1
   FADH2 + Ubiquinone-8 <=> FAD + Ubiquinol-8  (cytoplasm)
   Genes: (HMPREF0569_RS07065 and HMPREF0569_RS07070) or HMPREF0569_RS07055 or HMPREF0569_RS07060
   MetaNetX MNXR84240